One subsystem of AGORA2 Enterococcus casseliflavus EC20, a genome-scale metabolic model of Enterococcus casseliflavus EC20, version 2.01: 173 reactions and 63 genes (part 1 of 2).

1. 14-methyl-hexa-decanoyl-ACP[acyl-carrier-protein] transferase, EC 2.3.1.180
   14-methyl-hexa-decanoyl-ACP + CoA <-> acyl carrier protein + fa12coa,Anteiso-C17:0 CoA Anteisoheptadecanoyl-CoA  (cytosol)
   Genes: WP_015509571.1 or ECBG_RS0103350 or ECBG_RS0102510
   MetaNetX MNXR53361

2. 2-methylbutanoyl-CoA[acyl-carrier-protein] transferase, EC 2.3.1.180
   2-methylbutanoyl-CoA(4-) + acyl carrier protein <-> 2-methylbutanoyl-ACP,2-methylbutyryl-ACP + CoA  (cytosol)
   Genes: WP_015509571.1 or ECBG_RS0103350 or ECBG_RS0102510
   MetaNetX MNXR53357

3. 12-methyl-tetra-decanoyl-ACP[acyl-carrier-protein] transferase, EC 2.3.1.180
   12-methyl-tetra-decanoyl-ACP + CoA <-> acyl carrier protein + fa4coa,Anteiso-C15:0 CoA Anteisopentadecanoyl-CoA  (cytosol)
   Genes: WP_015509571.1 or ECBG_RS0103350 or ECBG_RS0102510
   MetaNetX MNXR53360

4. 2-methylpropionyl-CoA[acyl-carrier-protein] transferase, EC 2.3.1.180
   acyl carrier protein + isobutyryl-CoA(4-) <-> 2-methylpropionyl-ACP,isobutyryl-ACP + CoA  (cytosol)
   Genes: ECBG_RS0102510 or ECBG_RS0103350 or WP_015509571.1
   MetaNetX MNXR53359

5. 14-methyl-pentadecanoyl-ACP[acyl-carrier-protein] transferase, EC 2.3.1.180
   14-methyl-pentadecanoyl-ACP + CoA <-> acyl carrier protein + fa6coa,Iso-C16:0 CoA Isohexadecanoyl-CoA  (cytosol)
   Genes: WP_015509571.1 or ECBG_RS0103350 or ECBG_RS0102510
   MetaNetX MNXR53365

6. 15-methyl-hexa-decanoyl-ACP[acyl-carrier-protein] transferase, EC 2.3.1.180
   15-methyl-hexa-decanoyl-ACP + CoA <-> acyl carrier protein + fa11coa, Iso-C17:0 CoA Isoheptadecanoyl-CoA  (cytosol)
   Genes: WP_015509571.1 or ECBG_RS0103350 or ECBG_RS0102510
   MetaNetX MNXR53363

7. 13-methyl-tetra-decanoyl-ACP[acyl-carrier-protein] transferase, EC 2.3.1.180
   13-methyl-tetra-decanoyl-ACP + CoA <-> acyl carrier protein + fa3coa,Iso-C15:0 CoA Isopentadecanoyl-CoA  (cytosol)
   Genes: WP_015509571.1 or ECBG_RS0102510 or ECBG_RS0103350
   MetaNetX MNXR53362

8. 12-methyl-tridecanoyl-ACP[acyl-carrier-protein] transferase, EC 2.3.1.180
   12-methyl-tridecanoyl-ACP + CoA <-> acyl carrier protein + fa1coa,Iso-C14:0 CoA Isotetradecanoyl-CoA  (cytosol)
   Genes: ECBG_RS0103350 or ECBG_RS0102510 or WP_015509571.1
   MetaNetX MNXR53364

9. 3-methylbutanoyl-CoA[acyl-carrier-protein] transferase, EC 2.3.1.180
   acyl carrier protein + Isovaleryl-CoA <-> 3-methylbutanoyl-ACP,isovaleryl-ACP + CoA  (cytosol)
   Genes: ECBG_RS0102510 or ECBG_RS0103350 or WP_015509571.1
   MetaNetX MNXR53358

10. hexadecanoyl-ACP[acyl-carrier-protein] transferase, EC 2.3.1.180
   CoA + Palmitoyl-ACP (n-C16:0ACP) <-> acyl carrier protein + Palmitoyl-CoA (n-C16:0CoA)  (cytosol)
   Genes: ECBG_RS0102510 or ECBG_RS0103350 or WP_015509571.1
   MetaNetX MNXR78083

11. stearyl-ACP[acyl-carrier-protein] transferase, EC 2.3.1.180
   CoA + Octadecanoyl-ACP (n-C18:0ACP) <-> acyl carrier protein + Stearoyl-CoA (n-C18:0CoA)  (cytosol)
   Genes: WP_015509571.1 or ECBG_RS0103350 or ECBG_RS0102510
   MetaNetX MNXR53368

12. tetradecanoyl-ACP[acyl-carrier-protein] transferase, EC 2.3.1.180
   CoA + Myristoyl-ACP (n-C14:0ACP) <-> acyl carrier protein + Tetradecanoyl-CoA (n-C14:0CoA)  (cytosol)
   Genes: WP_015509571.1 or ECBG_RS0103350 or ECBG_RS0102510
   MetaNetX MNXR53366

13. myristoyl-1-acylglycerol-3-phosphate O-acyltransferase, EC 2.3.1.51
   1-tetradecanoyl-sn-glycerol 3-phosphate + Tetradecanoyl-CoA (n-C14:0CoA) -> CoA + 1,2-ditetradecanoyl-sn-glycerol 3-phosphate  (cytosol)
   Genes: P0G38_RS06465 [WP_005229679.1] or ECBG_RS0105680
   MetaNetX MNXR94333

14. CDP-diacylglycerol synthetase (n-C14:0), EC 2.7.7.41
   CTP + H+ + 1,2-ditetradecanoyl-sn-glycerol 3-phosphate -> CDP-1,2-ditetradecanoylglycerol + Diphosphate  (cytosol)
   Genes: ECBG_RS0106255 or P0G38_RS05845 [WP_010749318.1]
   MetaNetX MNXR82152

15. Phosphatidylglycerol synthase (n-C14:0), EC 2.7.8.5
   CDP-1,2-ditetradecanoylglycerol + Glycerol 3-phosphate -> CMP + H+ + Phosphatidylglycerophosphate (ditetradecanoyl, n-C14:0)  (cytosol)
   Genes: ECBG_RS0112000 or pgsA [WP_005226440.1]
   MetaNetX MNXR69693

16. phosphatidylglycerol phosphate phosphatase (n-C14:0), EC 3.1.3.27
   H2O + Phosphatidylglycerophosphate (ditetradecanoyl, n-C14:0) -> Phosphatidylglycerol (ditetradecanoyl, n-C14:0) + phosphate  (cytosol)
   Genes: P0G38_RS14035 [WP_005227653.1]
   MetaNetX MNXR94243

17. myristoyl-cardiolipin synthase, EC 2.7.8.-
   2 Phosphatidylglycerol (ditetradecanoyl, n-C14:0) <-> cardiolipin (tetratetradecanoyl, n-C14:0) + Glycerol  (cytosol)
   Genes: ECBG_RS0107460 or ECBG_RS0103745
   MetaNetX MNXR94338

18. palmitoyl-cardiolipin synthase, EC 2.7.8.-
   2 Phosphatidylglycerol (dihexadecanoyl, n-C16:0) <-> cardiolipin (tetrahexadecanoyl, n-C16:0) + Glycerol  (cytosol)
   Genes: ECBG_RS0107460 or ECBG_RS0103745
   MetaNetX MNXR80553

19. stearoyl-cardiolipin synthase, EC 2.7.8.-
   2 Phosphatidylglycerol (dioctadecanoyl, n-C18:0) <-> cardiolipin (tetraoctadecanoyl, n-C18:0) + Glycerol  (cytosol)
   Genes: ECBG_RS0103745 or ECBG_RS0107460
   MetaNetX MNXR80555

20. anteisopentadecanoyl-cardiolipin synthase, EC 2.7.8.-
   2 Phosphatidylglycerol (12-methyl-tetradecanoyl, anteiso-C15) <-> cardiolipin (12-methyl-tetradecanoyl, anteiso-C15) + Glycerol  (cytosol)
   Genes: ECBG_RS0107460 or ECBG_RS0103745
   MetaNetX MNXR80560

21. anteisoheptadecanoyl-cardiolipin synthase, EC 2.7.8.-
   2 Phosphatidylglycerol (14-methyl-hexadecanoyl, anteiso-C17) <-> cardiolipin (14-methyl-hexadecanoyl, anteiso-C17) + Glycerol  (cytosol)
   Genes: ECBG_RS0107460 or ECBG_RS0103745
   MetaNetX MNXR80557

22. isotetradecanoyl-cardiolipin synthase, EC 2.7.8.-
   2 Phosphatidylglycerol (12-methyltridecanoyl, iso-C14) <-> cardiolipin (12-methyl-tridecanoyl, iso-C14) + Glycerol  (cytosol)
   Genes: ECBG_RS0103745 or ECBG_RS0107460
   MetaNetX MNXR80558

23. isopentadecanoyl-cardiolipin synthase, EC 2.7.8.-
   2 Phosphatidylglycerol (13-methyltetradecanoyl, iso-C15) <-> cardiolipin (13-methyl-tetradecanoyl, iso-C15) + Glycerol  (cytosol)
   Genes: ECBG_RS0107460 or ECBG_RS0103745
   MetaNetX MNXR80559

24. isohexadecanoyl-cardiolipin synthase, EC 2.7.8.-
   2 Phosphatidylglycerol (14-methylpentadecanoyl, iso-C16) <-> cardiolipin (14-methyl-pentadecanoyl, iso-C16) + Glycerol  (cytosol)
   Genes: ECBG_RS0103745 or ECBG_RS0107460
   MetaNetX MNXR80561

25. isoheptadecanoyl-cardiolipin synthase, EC 2.7.8.-
   2 Phosphatidylglycerol (15-methyl-hexadecanoyl, iso-C17) <-> cardiolipin (15-methyl-hexadecanoyl, iso-C17) + Glycerol  (cytosol)
   Genes: ECBG_RS0107460 or ECBG_RS0103745
   MetaNetX MNXR80556

26. Glycerol dehydrogenase, EC 1.1.1.6
   Glycerol + NAD+ -> glycerone + H+ + NADH  (cytosol)
   Genes: (WP_017144437.1 or ECBG_RS0109835 or ECBG_RS0102750 or WP_015509596.1 or ECBG_RS0110825) or (ECBG_RS0102750 or WP_017144437.1 or ECBG_RS0109835 or ECBG_RS0110825 or WP_015509596.1)
   MetaNetX MNXR69172

27. Glycerol Kinase, EC 2.7.1.30
   ATP + Glycerol -> ADP + Glycerol 3-phosphate + H+  (cytosol)
   Genes: glpK [WP_005225176.1] or ECBG_RS0115250
   Rhea 21647; KEGG R00847; MetaNetX MNXR100348

28. glycerol-3-phosphate acyltransferase (C12:0), EC 2.3.1.15
   Dodecanoyl-ACP (n-C12:0ACP) + Glycerol 3-phosphate -> 1-acyl-sn-glycerol 3-phosphate(2-) + acyl carrier protein  (cytosol)
   Genes: WP_015510003.1 or (ECBG_RS0105795 and ECBG_RS0113205)
   MetaNetX MNXR55513

29. 1-tetradecanoyl-sn-glycerol 3-phosphate O-acyltransferase (n-C12:0), EC 2.3.1.51
   1-acyl-sn-glycerol 3-phosphate(2-) + Dodecanoyl-ACP (n-C12:0ACP) -> acyl carrier protein + 1,2-didodecanoyl-sn-glycerol 3-phosphate  (cytosol)
   Genes: ECBG_RS0105680 or P0G38_RS06465 [WP_005229679.1]
   MetaNetX MNXR68311

30. CDP-diacylglycerol synthetase (n-C12:0), EC 2.7.7.41
   CTP + H+ + 1,2-didodecanoyl-sn-glycerol 3-phosphate -> CDP-1,2-didodecanoylglycerol + Diphosphate  (cytosol)
   Genes: P0G38_RS05845 [WP_010749318.1] or ECBG_RS0106255
   MetaNetX MNXR68647

31. Phosphatidylglycerol synthase (n-C12:0), EC 2.7.8.5
   CDP-1,2-didodecanoylglycerol + Glycerol 3-phosphate -> CMP + H+ + Phosphatidylglycerophosphate (didodecanoyl, n-C12:0)  (cytosol)
   Genes: pgsA [WP_005226440.1] or ECBG_RS0112000
   MetaNetX MNXR69692

32. phosphatidylglycerol phosphate phosphatase (n-C14:0), EC 3.1.3.27
   H2O + Phosphatidylglycerophosphate (didodecanoyl, n-C12:0) -> Phosphatidylglycerol (didodecanoyl, n-C12:0) + phosphate  (cytosol)
   Genes: P0G38_RS14035 [WP_005227653.1]
   MetaNetX MNXR69680

33. Lysophospholipase L1 (2-acylglycerophosphotidate, n-C12:0), EC 3.1.1.5
   1-acyl-sn-glycerol 3-phosphate(2-) + H2O -> laurate + Glycerol 3-phosphate + H+  (cytosol)
   Genes: ECBG_RS0108900
   MetaNetX MNXR3269

34. glycerol-3-phosphate acyltransferase (C14:0), EC 2.3.1.15
   Glycerol 3-phosphate + Myristoyl-ACP (n-C14:0ACP) -> 1-tetradecanoyl-sn-glycerol 3-phosphate + acyl carrier protein  (cytosol)
   Genes: WP_015510003.1 or (ECBG_RS0113205 and ECBG_RS0105795)
   MetaNetX MNXR69065

35. 1-tetradecanoyl-sn-glycerol 3-phosphate O-acyltransferase (n-C14:0), EC 2.3.1.51
   1-tetradecanoyl-sn-glycerol 3-phosphate + Myristoyl-ACP (n-C14:0ACP) -> acyl carrier protein + 1,2-ditetradecanoyl-sn-glycerol 3-phosphate  (cytosol)
   Genes: ECBG_RS0105680 or P0G38_RS06465 [WP_005229679.1]
   MetaNetX MNXR81582

36. Lysophospholipase L1 (2-acylglycerophosphotidate, n-C14:0), EC 3.1.1.5
   1-tetradecanoyl-sn-glycerol 3-phosphate + H2O -> Glycerol 3-phosphate + H+ + tetradecanoate (n-C14:0)  (cytosol)
   Genes: ECBG_RS0108900
   MetaNetX MNXR3270

37. glycerol-3-phosphate acyltransferase (C14:1), EC 2.3.1.15
   Glycerol 3-phosphate + cis-tetradec-7-enoyl-[acyl-carrier protein] (n-C14:1) -> 1-tetradec-7-enoyl-sn-glycerol 3-phosphate + acyl carrier protein  (cytosol)
   Genes: WP_015510003.1 or (ECBG_RS0113205 and ECBG_RS0105795)
   MetaNetX MNXR69066

38. 1-tetradec-7-enoyl-sn-glycerol 3-phosphate O-acyltransferase (n-C14:1), EC 2.3.1.51
   1-tetradec-7-enoyl-sn-glycerol 3-phosphate + cis-tetradec-7-enoyl-[acyl-carrier protein] (n-C14:1) -> acyl carrier protein + 1,2-ditetradec-7-enoyl-sn-glycerol 3-phosphate  (cytosol)
   Genes: P0G38_RS06465 [WP_005229679.1] or ECBG_RS0105680
   MetaNetX MNXR68313

39. CDP-diacylglycerol synthetase (n-C14:1), EC 2.7.7.41
   CTP + H+ + 1,2-ditetradec-7-enoyl-sn-glycerol 3-phosphate -> CDP-1,2-ditetradec-7-enoylglycerol + Diphosphate  (cytosol)
   Genes: ECBG_RS0106255 or P0G38_RS05845 [WP_010749318.1]
   MetaNetX MNXR68649

40. Phosphatidylglycerol synthase (n-C14:1), EC 2.7.8.5
   CDP-1,2-ditetradec-7-enoylglycerol + Glycerol 3-phosphate -> CMP + H+ + Phosphatidylglycerophosphate (ditetradec-7-enoyl, n-C14:1)  (cytosol)
   Genes: ECBG_RS0112000 or pgsA [WP_005226440.1]
   MetaNetX MNXR69694

41. phosphatidylglycerol phosphate phosphatase (n-C14:1), EC 3.1.3.27
   H2O + Phosphatidylglycerophosphate (ditetradec-7-enoyl, n-C14:1) -> Phosphatidylglycerol (ditetradec-7-enoyl, n-C14:1) + phosphate  (cytosol)
   Genes: P0G38_RS14035 [WP_005227653.1]
   MetaNetX MNXR94244

42. Lysophospholipase L1 (2-acylglycerophosphotidate, n-C14:1), EC 3.1.1.5
   1-tetradec-7-enoyl-sn-glycerol 3-phosphate + H2O -> Glycerol 3-phosphate + H+ + tetradecenoate (n-C14:1)  (cytosol)
   Genes: ECBG_RS0108900
   MetaNetX MNXR69333

43. glycerol-3-phosphate acyltransferase (C16:0), EC 2.3.1.15
   Glycerol 3-phosphate + Palmitoyl-ACP (n-C16:0ACP) -> 1-hexadecanoyl-sn-glycerol 3-phosphate + acyl carrier protein  (cytosol)
   Genes: WP_015510003.1 or (ECBG_RS0105795 and ECBG_RS0113205)
   MetaNetX MNXR69067

44. palmitoyl-1-acylglycerol-3-phosphate O-acyltransferase, EC 2.3.1.51
   1-hexadecanoyl-sn-glycerol 3-phosphate + Palmitoyl-CoA (n-C16:0CoA) -> CoA + 1,2-dihexadecanoyl-sn-glycerol 3-phosphate  (cytosol)
   Genes: ECBG_RS0105680 or P0G38_RS06465 [WP_005229679.1]
   MetaNetX MNXR94332

45. CDP-diacylglycerol synthetase (n-C16:0), EC 2.7.7.41
   CTP + H+ + 1,2-dihexadecanoyl-sn-glycerol 3-phosphate -> CDP-1,2-dihexadecanoylglycerol + Diphosphate  (cytosol)
   Genes: ECBG_RS0106255 or P0G38_RS05845 [WP_010749318.1]
   MetaNetX MNXR82153

46. Phosphatidylglycerol synthase (n-C16:0), EC 2.7.8.5
   CDP-1,2-dihexadecanoylglycerol + Glycerol 3-phosphate -> CMP + H+ + Phosphatidylglycerophosphate (dihexadecanoyl, n-C16:0)  (cytosol)
   Genes: ECBG_RS0112000 or pgsA [WP_005226440.1]
   MetaNetX MNXR69695

47. phosphatidylglycerol phosphate phosphatase (n-C16:0), EC 3.1.3.27
   H2O + Phosphatidylglycerophosphate (dihexadecanoyl, n-C16:0) -> Phosphatidylglycerol (dihexadecanoyl, n-C16:0) + phosphate  (cytosol)
   Genes: P0G38_RS14035 [WP_005227653.1]
   MetaNetX MNXR69683

48. 1-hexadecanoyl-sn-glycerol 3-phosphate O-acyltransferase (n-C16:0), EC 2.3.1.51
   1-hexadecanoyl-sn-glycerol 3-phosphate + Palmitoyl-ACP (n-C16:0ACP) -> acyl carrier protein + 1,2-dihexadecanoyl-sn-glycerol 3-phosphate  (cytosol)
   Genes: ECBG_RS0105680 or P0G38_RS06465 [WP_005229679.1]
   MetaNetX MNXR81583

49. Lysophospholipase L1 (2-acylglycerophosphotidate, n-C16:0), EC 3.1.1.5
   1-hexadecanoyl-sn-glycerol 3-phosphate + H2O -> Glycerol 3-phosphate + H+ + Hexadecanoate (n-C16:0)  (cytosol)
   Genes: ECBG_RS0108900
   MetaNetX MNXR69334

50. glycerol-3-phosphate acyltransferase (C16:1), EC 2.3.1.15
   Glycerol 3-phosphate + cis-hexadec-9-enoyl-[acyl-carrier protein] (n-C16:1) -> 1-hexadec-9-enoyl-sn-glycerol 3-phosphate + acyl carrier protein  (cytosol)
   Genes: WP_015510003.1 or (ECBG_RS0113205 and ECBG_RS0105795)
   MetaNetX MNXR82925

51. 1-hexadec-7-enoyl-sn-glycerol 3-phosphate O-acyltransferase (n-C16:1), EC 2.3.1.51
   1-hexadec-9-enoyl-sn-glycerol 3-phosphate + cis-hexadec-9-enoyl-[acyl-carrier protein] (n-C16:1) -> acyl carrier protein + 1,2-dihexadec-9-enoyl-sn-glycerol 3-phosphate  (cytosol)
   Genes: P0G38_RS06465 [WP_005229679.1] or ECBG_RS0105680
   MetaNetX MNXR81585

52. CDP-diacylglycerol synthetase (n-C16:1), EC 2.7.7.41
   CTP + H+ + 1,2-dihexadec-9-enoyl-sn-glycerol 3-phosphate -> CDP-1,2-dihexadec-9-enoylglycerol + Diphosphate  (cytosol)
   Genes: P0G38_RS05845 [WP_010749318.1] or ECBG_RS0106255
   MetaNetX MNXR68652

53. Phosphatidylglycerol synthase (n-C16:1), EC 2.7.8.5
   CDP-1,2-dihexadec-9-enoylglycerol + Glycerol 3-phosphate -> CMP + H+ + Phosphatidylglycerophosphate (dihexadec-9-enoyl, n-C16:1)  (cytosol)
   Genes: ECBG_RS0112000 or pgsA [WP_005226440.1]
   MetaNetX MNXR69697

54. phosphatidylglycerol phosphate phosphatase (n-C16:1), EC 3.1.3.27
   H2O + Phosphatidylglycerophosphate (dihexadec-9-enoyl, n-C16:1) -> Phosphatidylglycerol (dihexadec-9-enoyl, n-C16:1) + phosphate  (cytosol)
   Genes: P0G38_RS14035 [WP_005227653.1]
   MetaNetX MNXR69685

55. Lysophospholipase L1 (2-acylglycerophosphotidate, n-C16:1), EC 3.1.1.5
   1-hexadec-9-enoyl-sn-glycerol 3-phosphate + H2O -> Glycerol 3-phosphate + H+ + Hexadecenoate (n-C16:1)  (cytosol)
   Genes: ECBG_RS0108900
   MetaNetX MNXR80380

56. glycerol-3-phosphate acyltransferase (C18:0), EC 2.3.1.15
   Glycerol 3-phosphate + Octadecanoyl-ACP (n-C18:0ACP) -> 1-octadecanoyl-sn-glycerol 3-phosphate + acyl carrier protein  (cytosol)
   Genes: WP_015510003.1 or (ECBG_RS0105795 and ECBG_RS0113205)
   MetaNetX MNXR82926

57. stearoyl-1-acylglycerol-3-phosphate O-acyltransferase, EC 2.3.1.51
   1-octadecanoyl-sn-glycerol 3-phosphate + Stearoyl-CoA (n-C18:0CoA) -> CoA + 1,2-dioctadecanoyl-sn-glycerol 3-phosphate  (cytosol)
   Genes: ECBG_RS0105680 or P0G38_RS06465 [WP_005229679.1]
   MetaNetX MNXR94334

58. CDP-diacylglycerol synthetase (n-C18:0), EC 2.7.7.41
   CTP + H+ + 1,2-dioctadecanoyl-sn-glycerol 3-phosphate -> CDP-1,2-dioctadecanoylglycerol + Diphosphate  (cytosol)
   Genes: P0G38_RS05845 [WP_010749318.1] or ECBG_RS0106255
   MetaNetX MNXR82154

59. Phosphatidylglycerol synthase (n-C18:0), EC 2.7.8.5
   CDP-1,2-dioctadecanoylglycerol + Glycerol 3-phosphate -> CMP + H+ + Phosphatidylglycerophosphate (dioctadecanoyl, n-C18:0)  (cytosol)
   Genes: pgsA [WP_005226440.1] or ECBG_RS0112000
   MetaNetX MNXR69698

60. phosphatidylglycerol phosphate phosphatase (n-C18:0), EC 3.1.3.27
   H2O + Phosphatidylglycerophosphate (dioctadecanoyl, n-C18:0) -> Phosphatidylglycerol (dioctadecanoyl, n-C18:0) + phosphate  (cytosol)
   Genes: P0G38_RS14035 [WP_005227653.1]
   MetaNetX MNXR69686

61. Phosphatidylserine syntase (n-C18:0), EC 2.7.8.8
   CDP-1,2-dioctadecanoylglycerol + L-serine -> CMP + H+ + phosphatidylserine (dioctadecanoyl, n-C18:0)  (cytosol)
   MetaNetX MNXR69817

62. Phosphatidylserine decarboxylase (n-C18:0), EC 4.1.1.65
   H+ + phosphatidylserine (dioctadecanoyl, n-C18:0) -> CO2 + phosphatidylethanolamine (dioctadecanoyl, n-C18:0)  (cytosol)
   MetaNetX MNXR69806

63. 1-octadecanoyl-sn-glycerol 3-phosphate O-acyltransferase (n-C18:0), EC 2.3.1.51
   1-octadecanoyl-sn-glycerol 3-phosphate + Octadecanoyl-ACP (n-C18:0ACP) -> acyl carrier protein + 1,2-dioctadecanoyl-sn-glycerol 3-phosphate  (cytosol)
   Genes: P0G38_RS06465 [WP_005229679.1] or ECBG_RS0105680
   MetaNetX MNXR81586

64. Lysophospholipase L1 (2-acylglycerophosphotidate, n-C18:0), EC 3.1.1.5
   1-octadecanoyl-sn-glycerol 3-phosphate + H2O -> Glycerol 3-phosphate + H+ + octadecanoate (n-C18:0)  (cytosol)
   Genes: ECBG_RS0108900
   MetaNetX MNXR69336

65. glycerol-3-phosphate acyltransferase (C18:1), EC 2.3.1.15
   Glycerol 3-phosphate + cis-octadec-11-enoyl-[acyl-carrier protein] (n-C18:1) -> 1-octadec-11-enoyl-sn-glycerol 3-phosphate + acyl carrier protein  (cytosol)
   Genes: WP_015510003.1 or (ECBG_RS0105795 and ECBG_RS0113205)
   MetaNetX MNXR82928

66. 1-octadec-7-enoyl-sn-glycerol 3-phosphate O-acyltransferase (n-C18:1), EC 2.3.1.51
   1-octadec-11-enoyl-sn-glycerol 3-phosphate + cis-octadec-11-enoyl-[acyl-carrier protein] (n-C18:1) -> acyl carrier protein + 1,2-dioctadec-11-enoyl-sn-glycerol 3-phosphate  (cytosol)
   Genes: ECBG_RS0105680 or P0G38_RS06465 [WP_005229679.1]
   MetaNetX MNXR81588

67. CDP-diacylglycerol synthetase (n-C18:1), EC 2.7.7.41
   CTP + H+ + 1,2-dioctadec-11-enoyl-sn-glycerol 3-phosphate -> CDP-1,2-dioctadec-11-enoylglycerol + Diphosphate  (cytosol)
   Genes: ECBG_RS0106255 or P0G38_RS05845 [WP_010749318.1]
   MetaNetX MNXR68654

68. Phosphatidylglycerol synthase (n-C18:1), EC 2.7.8.5
   CDP-1,2-dioctadec-11-enoylglycerol + Glycerol 3-phosphate -> CMP + H+ + Phosphatidylglycerophosphate (dioctadec-11-enoyl, n-C18:1)  (cytosol)
   Genes: ECBG_RS0112000 or pgsA [WP_005226440.1]
   MetaNetX MNXR69699

69. phosphatidylglycerol phosphate phosphatase (n-C18:1), EC 3.1.3.27
   H2O + Phosphatidylglycerophosphate (dioctadec-11-enoyl, n-C18:1) -> Phosphatidylglycerol (dioctadec-11-enoyl, n-C18:1) + phosphate  (cytosol)
   Genes: P0G38_RS14035 [WP_005227653.1]
   MetaNetX MNXR69687

70. Lysophospholipase L1 (2-acylglycerophosphotidate, n-C18:1), EC 3.1.1.5
   1-octadec-11-enoyl-sn-glycerol 3-phosphate + H2O -> Glycerol 3-phosphate + H+ + octadecenoate (n-C18:1)  (cytosol)
   Genes: ECBG_RS0108900
   MetaNetX MNXR69337

71. anteisopentadecanoyl-glycerol-3-phosphate O-acyltransferase, EC 2.3.1.15
   fa4coa,Anteiso-C15:0 CoA Anteisopentadecanoyl-CoA + Glycerol 3-phosphate + H+ -> 1-anteisopentadecanoyl-sn-glycerol 3-phosphate (12-methyl-tetradecanoyl, anteiso-C15) + CoA  (cytosol)
   Genes: WP_015510003.1 or (ECBG_RS0113205 and ECBG_RS0105795)
   MetaNetX MNXR28666

72. anteisopentadecanoyl-1-acylglycerol-3-phosphate O-acyltransferase, EC 2.3.1.51
   1-anteisopentadecanoyl-sn-glycerol 3-phosphate (12-methyl-tetradecanoyl, anteiso-C15) + fa4coa,Anteiso-C15:0 CoA Anteisopentadecanoyl-CoA -> CoA + H+ + 1,2-dianteisopentadecanoyl-sn-glycerol 3-phosphate (12-methyl-tetradecanoyl, anteiso-C15)  (cytosol)
   Genes: P0G38_RS06465 [WP_005229679.1] or ECBG_RS0105680
   MetaNetX MNXR28675

73. anteisopentadecanoyl-phosphatidate cytidylyltransferase, EC 2.7.7.41
   CTP + H+ + 1,2-dianteisopentadecanoyl-sn-glycerol 3-phosphate (12-methyl-tetradecanoyl, anteiso-C15) -> CDP-1,2-dianteisopentadecanoylglycerol (12-methyl-tetradecanoyl, anteiso-C15) + Diphosphate  (cytosol)
   Genes: ECBG_RS0106255 or P0G38_RS05845 [WP_010749318.1]
   MetaNetX MNXR80505

74. anteisopentadecanoyl-CDPdiacylglycerolsn-glycerol-3-phosphate 3-phosphatidyltransferase, EC 2.7.8.5
   CDP-1,2-dianteisopentadecanoylglycerol (12-methyl-tetradecanoyl, anteiso-C15) + Glycerol 3-phosphate -> CMP + H+ + Phosphatidylglycerophosphate (12-methyl-tetradecanoyl, anteiso-C15)  (cytosol)
   Genes: pgsA [WP_005226440.1] or ECBG_RS0112000
   MetaNetX MNXR28720

75. anteisopentadecanoyl-Phosphatidylglycerophosphate phosphohydrolase, EC 3.1.3.27
   H2O + Phosphatidylglycerophosphate (12-methyl-tetradecanoyl, anteiso-C15) -> Phosphatidylglycerol (12-methyl-tetradecanoyl, anteiso-C15) + phosphate  (cytosol)
   Genes: P0G38_RS14035 [WP_005227653.1]
   MetaNetX MNXR28726

76. anteisoheptadecanoyl-glycerol-3-phosphate O-acyltransferase, EC 2.3.1.15
   fa12coa,Anteiso-C17:0 CoA Anteisoheptadecanoyl-CoA + Glycerol 3-phosphate -> 1-anteisoheptadecanoyl-sn-glycerol 3-phosphate (14-methyl-hexadecanoyl, anteiso-C17) + CoA  (cytosol)
   Genes: WP_015510003.1 or (ECBG_RS0105795 and ECBG_RS0113205)
   MetaNetX MNXR28663

77. anteisoheptadecanoyl-1-acylglycerol-3-phosphate O-acyltransferase, EC 2.3.1.51
   1-anteisoheptadecanoyl-sn-glycerol 3-phosphate (14-methyl-hexadecanoyl, anteiso-C17) + fa12coa,Anteiso-C17:0 CoA Anteisoheptadecanoyl-CoA -> CoA + 1,2-dianteisoheptadecanoyl-sn-glycerol 3-phosphate (14-methyl-hexadecanoyl, anteiso-C17)  (cytosol)
   Genes: ECBG_RS0105680 or P0G38_RS06465 [WP_005229679.1]
   MetaNetX MNXR28671

78. anteisoheptadecanoyl-phosphatidate cytidylyltransferase, EC 2.7.7.41
   CTP + H+ + 1,2-dianteisoheptadecanoyl-sn-glycerol 3-phosphate (14-methyl-hexadecanoyl, anteiso-C17) -> CDP-1,2-dianteisoheptadecanoylglycerol (14-methyl-hexadecanoyl, anteiso-C17) + Diphosphate  (cytosol)
   Genes: P0G38_RS05845 [WP_010749318.1] or ECBG_RS0106255
   MetaNetX MNXR80502

79. anteisoheptadecanoyl-CDPdiacylglycerolsn-glycerol-3-phosphate 3-phosphatidyltransferase, EC 2.7.8.5
   CDP-1,2-dianteisoheptadecanoylglycerol (14-methyl-hexadecanoyl, anteiso-C17) + Glycerol 3-phosphate -> CMP + H+ + Phosphatidylglycerophosphate (14-methyl-hexadecanoyl, anteiso-C17)  (cytosol)
   Genes: pgsA [WP_005226440.1] or ECBG_RS0112000
   MetaNetX MNXR28717

80. anteisoheptadecanoyl-Phosphatidylglycerophosphate phosphohydrolase, EC 3.1.3.27
   H2O + Phosphatidylglycerophosphate (14-methyl-hexadecanoyl, anteiso-C17) -> Phosphatidylglycerol (14-methyl-hexadecanoyl, anteiso-C17) + phosphate  (cytosol)
   Genes: P0G38_RS14035 [WP_005227653.1]
   MetaNetX MNXR28723

81. anteisoheptadecanoyl-CDPdiacylglycerol-serine O-phosphatidyltransferase, EC 2.7.8.8
   CDP-1,2-dianteisoheptadecanoylglycerol (14-methyl-hexadecanoyl, anteiso-C17) + L-serine -> CMP + H+ + Phosphatidylserine (14-methyl-hexadecanoyl, anteiso-C17)  (cytosol)
   MetaNetX MNXR28684

82. anteisoheptadecanoyl-phosphatidylserine decarboxylase, EC 4.1.1.65
   H+ + Phosphatidylserine (14-methyl-hexadecanoyl, anteiso-C17) -> CO2 + Phosphatidylethanolamine (14-methyl-hexadecanoyl, anteiso-C17)  (cytosol)
   MetaNetX MNXR28690

83. isotetradecanoyl-glycerol-3-phosphate O-acyltransferase, EC 2.3.1.15
   Glycerol 3-phosphate + H+ + fa1coa,Iso-C14:0 CoA Isotetradecanoyl-CoA -> 1-isotetradecanoyl-sn-glycerol 3-phosphate (12-methyl-tridecanoyl, iso-C14) + CoA  (cytosol)
   Genes: WP_015510003.1 or (ECBG_RS0105795 and ECBG_RS0113205)
   MetaNetX MNXR28664

84. isotetradecanoyl-1-acylglycerol-3-phosphate O-acyltransferase, EC 2.3.1.51
   1-isotetradecanoyl-sn-glycerol 3-phosphate (12-methyl-tridecanoyl, iso-C14) + fa1coa,Iso-C14:0 CoA Isotetradecanoyl-CoA -> CoA + H+ + 1,2-diisotetradecanoyl-sn-glycerol 3-phosphate (12-methyl-tridecanoyl, iso-C14)  (cytosol)
   Genes: P0G38_RS06465 [WP_005229679.1] or ECBG_RS0105680
   MetaNetX MNXR28673

85. isotetradecanoyl-phosphatidate cytidylyltransferase, EC 2.7.7.41
   CTP + H+ + 1,2-diisotetradecanoyl-sn-glycerol 3-phosphate (12-methyl-tridecanoyl, iso-C14) -> CDP-1,2-diisotetradecanoylglycerol (12-methyl-tridecanoyl, iso-C14) + Diphosphate  (cytosol)
   Genes: P0G38_RS05845 [WP_010749318.1] or ECBG_RS0106255
   MetaNetX MNXR80503

Subsystem: Glycerophospholipid metabolism